One subsystem of SR_LR_Cellulose (itsamit/BovineGut), a genome-scale metabolic model of an organism or community that the file does not name: 11 reactions and 7 genes.
The model file names no subsystems; reactions are grouped by the subsystem or pathway that their identifiers have in BiGG, VMH, KEGG or MetaCyc, so a group may be only a fragment of its pathway.

1. L cysteinylglycine dipeptidase, EC 3.4.11.1, 3.4.11.2, 3.4.11.23
   Cys-Gly + H2O <-> Glycine + L-Cysteine  (c0sr)
   Genes: fig|6666666.1104745.peg.1364 or fig|6666666.1104745.peg.2866

2. gamma-L-Glutamyl-L-cysteine:glycine ligase (ADP-forming), EC 6.3.2.3
   gamma-Glutamylcysteine + ATP + Glycine -> ADP + Phosphate + GSH + H+  (c0sr)

3. Glutathione:hydrogen-peroxide oxidoreductase, EC 1.11.1.9
   H2O2 + 2 GSH -> 2 H2O + Oxidized glutathione  (c0sr)
   Genes: fig|6666666.1104745.peg.483 or fig|6666666.1104745.peg.483

4. Thiosulfate:thiol sulfurtransferase, EC 2.8.1.3
   2 GSH + H2S2O3 <-> H+ + Sulfite + Oxidized glutathione + H2S  (c0sr)
   Genes: fig|6666666.1104745.peg.655

5. L-Glutamate:L-cysteine gamma-ligase (ADP-forming), EC 6.3.2.2
   ATP + L-Glutamate + L-Cysteine -> ADP + Phosphate + H+ + gamma-Glutamylcysteine  (c0sr)

6. Isocitrate:NADP+ oxidoreductase (decarboxylating), EC 1.1.1.42
   Isocitrate + NADP -> NADPH + CO2 + 2-Oxoglutarate  (c0sr)

7. L cysteinylglycine dipeptidase, EC 3.4.11.1, 3.4.11.2, 3.4.11.23
   Cys-Gly + H2O <-> Glycine + L-Cysteine  (c0lr)
   Genes: fig|6666666.1104740.peg.2028 or fig|6666666.1104740.peg.117

8. gamma-L-Glutamyl-L-cysteine:glycine ligase (ADP-forming), EC 6.3.2.3
   ATP + Glycine + gamma-Glutamylcysteine -> ADP + Phosphate + H+ + GSH  (c0lr)

9. Thiosulfate:thiol sulfurtransferase, EC 2.8.1.3
   2 GSH + H2S2O3 <-> Oxidized glutathione + H+ + Sulfite + H2S  (c0lr)
   Genes: fig|6666666.1104740.peg.319

10. glutathione:NADP+ oxidoreductase, EC 1.6.4.2, 1.8.1.7
   Oxidized glutathione + NADPH + H+ -> 2 GSH + NADP  (c0lr)
   Genes: unknown gene

11. L-Glutamate:L-cysteine gamma-ligase (ADP-forming), EC 6.3.2.2
   ATP + L-Glutamate + L-Cysteine -> gamma-Glutamylcysteine + ADP + Phosphate + H+  (c0lr)

Subsystem: Glutathione metabolism